Glycolysis / Gluconeogenesis in Escherichia coli (genome 562.54940)
Subsystem of BiGGr 562_54940, a genome-scale metabolic model of Escherichia coli (genome 562.54940). It holds 18 reactions and 32 genes.
The model file names no subsystems; reactions are grouped by the subsystem or pathway that their identifiers have in BiGG, VMH, KEGG or MetaCyc, so a group may be only a fragment of its pathway.

1. Glucose-1-phosphatase (G1PP), EC 3.1.3.10
   D-glucopyranose 1-phosphate(2-) + H2O => D-glucopyranose + phosphate  (cytosol)
   Genes: FKEICJCK_02275 or FKEICJCK_03859 or FKEICJCK_03677

2. hexokinase (D-glucose:ATP) (HEX1), EC 2.7.1.1, 2.7.1.2
   ATP(4-) + D-glucopyranose => ADP(3-) + D-glucopyranose 6-phosphate(2-) + hydron  (cytosol)
   Genes: FKEICJCK_02370

3. pyruvate kinase (PYK), EC 2.7.1.40
   ADP(3-) + hydron + phosphonatoenolpyruvate => ATP(4-) + pyruvate  (cytosol)
   Genes: FKEICJCK_01836 or FKEICJCK_01657

4. glucose-1-phosphate adenylyltransferase (GLGC), EC 2.7.7.27
   ATP(4-) + D-glucopyranose 1-phosphate(2-) + hydron => ADP alpha-D-glucoside(2-) + diphosphate(3-)  (cytosol)
   Genes: FKEICJCK_03400

5. phosphoenolpyruvate synthase (PPS), EC 2.7.9.2
   ATP(4-) + H2O + pyruvate => adenosine 5'-monophosphate(2-) + 2 hydron + phosphonatoenolpyruvate + phosphate  (cytosol)
   Genes: FKEICJCK_01684

6. glyceraldehyde-3-phosphate dehydrogenase (GAPD), EC 1.2.1.12, 1.2.1.59
   glyceraldehyde 3-phosphate(2-) + NAD(1-) + phosphate <=> 3-phosphonato-D-glyceroyl phosphate(4-) + hydron + NADH(2-)  (cytosol)
   Genes: FKEICJCK_01761 or FKEICJCK_01395

7. phosphoglycerate kinase (PGK), EC 2.7.2.3
   3-phosphonato-D-glycerate(3-) + ATP(4-) <=> 3-phosphonato-D-glyceroyl phosphate(4-) + ADP(3-)  (cytosol)
   Genes: FKEICJCK_02907

8. enolase (ENO), EC 4.2.1.11
   2-phosphonato-D-glycerate(3-) <=> H2O + phosphonatoenolpyruvate  (cytosol)
   Genes: FKEICJCK_02760

9. phosphofructokinase (PFK), EC 2.7.1.11
   ATP(4-) + beta-D-fructofuranose 6-phosphate(2-) => ADP(3-) + beta-D-fructofuranose 1,6-bisphosphate(4-) + hydron  (cytosol)
   Genes: FKEICJCK_03893 or FKEICJCK_01705

10. fructose-bisphosphatase (FBP), EC 3.1.3.11
   beta-D-fructofuranose 1,6-bisphosphate(4-) + H2O => beta-D-fructofuranose 6-phosphate(2-) + phosphate  (cytosol)
   Genes: FKEICJCK_04216 or FKEICJCK_03902 or FKEICJCK_02911 or FKEICJCK_03677

11. glucose-6-phosphate isomerase (PGI), EC 5.3.1.9
   D-glucopyranose 6-phosphate(2-) <=> beta-D-fructofuranose 6-phosphate(2-)  (cytosol)
   Genes: FKEICJCK_04002

12. fructose 6-phosphate aldolase (F6PA), EC 4.1.2
   beta-D-fructofuranose 6-phosphate(2-) <=> dihydroxyacetone + glyceraldehyde 3-phosphate(2-)  (cytosol)
   Genes: FKEICJCK_00799 or FKEICJCK_03923

13. fructose-bisphosphate aldolase (FBA), EC 4.1.2.13
   beta-D-fructofuranose 1,6-bisphosphate(4-) <=> glycerone phosphate(2-) + glyceraldehyde 3-phosphate(2-)  (cytosol)
   Genes: FKEICJCK_02906 or FKEICJCK_02074

14. triose-phosphate isomerase (TPI), EC 5.3.1.1
   glycerone phosphate(2-) <=> glyceraldehyde 3-phosphate(2-)  (cytosol)
   Genes: FKEICJCK_03896

15. pyruvate dehydrogenase (PDH), EC 1.2.1, 1.2.1.51, 1.2.4.1
   coenzyme A(4-) + NAD(1-) + pyruvate => acetyl-CoA(4-) + CO2 + NADH(2-)  (cytosol)
   Genes: FKEICJCK_00108 and FKEICJCK_00109 and FKEICJCK_00107

16. glucose-6-phosphate phosphatase (G6PP), EC 3.1.3.58, 3.1.3.9
   D-glucopyranose 6-phosphate(2-) + H2O => D-glucopyranose + phosphate  (cytosol)
   Genes: FKEICJCK_00796 or FKEICJCK_03802 or FKEICJCK_02275

17. Glucose-1-phosphatase (G1PPpp), EC 3.1.3.10
   D-glucopyranose 1-phosphate(2-) + H2O => D-glucopyranose + phosphate  (periplasm)
   Genes: FKEICJCK_00977 or FKEICJCK_00358

18. phosphoglycerate mutase (PGM), EC 5.4.2.1, 5.4.2.11, 5.4.2.12
   2-phosphonato-D-glycerate(3-) <=> 3-phosphonato-D-glycerate(3-)  (cytosol)
   Genes: FKEICJCK_00729 or FKEICJCK_03590